One subsystem of AGORA2 Streptococcus agalactiae str Gottschalk 1002A, a genome-scale metabolic model of Streptococcus agalactiae str Gottschalk 1002A, version 2.01: 16 reactions and 12 genes.

1. S-Adenosyl-L-methionine:zymosterol C-methyltransferase
   S-Adenosyl-L-methionine + zymosterol <=> S-Adenosyl-L-homocysteine + Fecosterol + H+  (cytosol)
   Genes: WP_000158597.1 or SAG0192_RS112795

2. S-Adenosyl-L-methionine: Cycloartenol Methyltransferase
   S-Adenosyl-L-methionine + Cycloartenol <=> 24-Methylenecycloartanol + S-Adenosyl-L-homocysteine + H+  (cytosol)
   Genes: SAG0192_RS112795 or WP_000158597.1

3. S-Adenosyl-L-methionine:5,7,4-trihydroxyflavone 4-O-methyltransferase
   S-Adenosyl-L-methionine + Apigenin <=> Acacetin + S-Adenosyl-L-homocysteine + H+  (cytosol)
   Genes: SAG0192_RS112240 or WP_000244918.1

4. hydroxycinnamoyl-CoA:anthocyanidin 3,5-diglucoside 5-O-glucoside-6-O-hydroxycinnamoyltransferase
   Caffeoyl-CoA + Pelargonidin 3,5-di-beta-D-glucoside <=> CoA + H+ + Pelargonidin 3-glucoside 5-caffeoylglucoside  (cytosol)
   Genes: SAG0192_RS111275

5. hydroxycinnamoyl-CoA:anthocyanidin 3,5-diglucoside 5-O-glucoside-6-O-hydroxycinnamoyltransferase
   Caffeoyl-CoA + Delphinidin 3,5-diglucoside <=> CoA + Delphinidin 3-glucoside 5-caffoyl-glucoside + H+  (cytosol)
   Genes: SAG0192_RS111275

6. hydroxycinnamoyl-CoA:anthocyanidin 3,5-diglucoside 5-O-glucoside-6-O-hydroxycinnamoyltransferase
   4-coumaroyl-CoA(4-) + Pelargonidin 3,5-di-beta-D-glucoside <=> Pelargonidin 3-O-beta-D-glucoside 5-O-(6-coumaroyl-beta-D-glucoside) + CoA  (cytosol)
   Genes: SAG0192_RS111275

7. hydroxycinnamoyl-CoA:anthocyanidin 3,5-diglucoside 5-O-glucoside-6-O-hydroxycinnamoyltransferase
   4-coumaroyl-CoA(4-) + Delphinidin 3,5-diglucoside <=> Delphinidin 3-O-beta-D-glucoside 5-O-(6-coumaroyl-beta-D-glucoside) + CoA  (cytosol)
   Genes: SAG0192_RS111275

8. hydroxycinnamoyl-CoA:anthocyanidin 3,5-diglucoside 5-O-glucoside-6-O-hydroxycinnamoyltransferase
   Caffeoyl-CoA + Cyanin <=> Cyanidin 3-glucoside 5-caffeoylglucoside + CoA + H+  (cytosol)
   Genes: SAG0192_RS111275

9. hydroxycinnamoyl-CoA:anthocyanidin 3,5-diglucoside 5-O-glucoside-6-O-hydroxycinnamoyltransferase
   4-coumaroyl-CoA(4-) + Cyanin <=> Cyanidin 3-O-beta-D-glucoside 5-O-(6-coumaroyl-beta-D-glucoside) + CoA  (cytosol)
   Genes: SAG0192_RS111275

10. (R)-mandelate:NAD+ 2-oxidoreductase
   NAD+ + (R)-Mandelate <=> Benzoylformate + H+ + NADH  (cytosol)
   Genes: WP_000542452.1 or SAG0192_RS115565

11. (R)-(+)-Citronellal:NAD+ Oxidoreductase
   H2O + NAD+ + (R)-(+)-Citronellal <=> Citronellate + 2 H+ + NADH  (cytosol)
   Genes: SAG0192_RS115565 or WP_000542452.1

12. (S)-(-)-Citronellal:NAD+ Oxidoreductase
   H2O + NAD+ + (S)-3,7-Dimethyloct-6-enal <=> Citronellate + 2 H+ + NADH  (cytosol)
   Genes: WP_000542452.1 or SAG0192_RS115565

13. thiomorpholine-3-carboxylate:NADP+ 5,6-oxidoreductase
   NADP+ + Thiomorpholine 3-carboxylate <=> 3,4-Dehydrothiomorpholine-3-carboxylate + H+ + NADPH  (cytosol)
   Genes: QOR44_RS05405 or QOR44_RS05410

14. thiomorpholine-3-carboxylate:NAD+ 5,6-oxidoreductase
   NAD+ + Thiomorpholine 3-carboxylate <=> 3,4-Dehydrothiomorpholine-3-carboxylate + H+ + NADH  (cytosol)
   Genes: QOR44_RS05405 or QOR44_RS05410

15. violaxanthin-neoxanthin isomerase (epoxide-opening)
   Violaxanthin <=> Neoxanthin  (cytosol)
   Genes: WP_000049271.1 or WP_000675284.1 or SAG0192_RS114015

16. violaxanthin-neoxanthin isomerase (epoxide-opening)
   9-cis-Neoxanthin <=> 9-cis-Violaxanthin  (cytosol)
   Genes: SAG0192_RS114015 or WP_000675284.1 or WP_000049271.1

Genes: WP_000158597.1, SAG0192_RS112795, SAG0192_RS111275, WP_000542452.1, SAG0192_RS115565, SAG0192_RS112240, WP_000244918.1, QOR44_RS05405, QOR44_RS05410, WP_000049271.1, WP_000675284.1, SAG0192_RS114015

Subsystem: Flavonoid, isoflavonoid, and polyphenol metabolism